One subsystem of L_pla_gurobi (Anna-cell/mimeco), a genome-scale metabolic model of an organism or community that the file does not name: 14 reactions and 18 genes.
The model file names no subsystems; reactions are grouped by the subsystem or pathway that their identifiers have in BiGG, VMH, KEGG or MetaCyc, so a group may be only a fragment of its pathway.

1. Acetate kinase, EC 2.7.2.1, 2.7.2.15
   Acetate + ATP <=> Acetyl phosphate + ADP  (cytosol)
   Genes: WP_003645437.1 or WP_013355156.1

2. Phosphotransacetylase, EC 2.3.1.8
   Acetyl-CoA + Phosphate <=> Acetyl phosphate + Coenzyme A  (cytosol)
   Genes: WP_003641060.1

3. 2-alpha-Hydroxyethylthiamine diphosphate lipoamide
   Hydroxy ethyl Thiamin diphosphate + Lipoamide <=> S-Acetyldihydrolipoamide + Thiamine diphosphate  (cytosol)
   Genes: WP_003639044.1 and WP_022638187.1

4. Alcohol dehydrogenase (L-lactaldehyde), EC 1.1.1.21, 1.1.1.6, 1.1.1.78
   L-Lactaldehyde + Nicotinamide adenine dinucleotide <=> H+ + Methylglyoxal + Nicotinamide adenine dinucleotide - reduced  (cytosol)
   Genes: WP_003642307.1

5. Aldose reductase (acetol)
   Acetol cytosol + H+ + Nicotinamide adenine dinucleotide phosphate - reduced => (S)-Propane-1,2-diol + Nicotinamide adenine dinucleotide phosphate  (cytosol)

6. D-Lactaldehyde NAD+ oxidoreductase (glutathione-formylating)
   Reduced glutathione + D-Lactaldehyde + Nicotinamide adenine dinucleotide <=> H+ + (R)-S-Lactoylglutathione + Nicotinamide adenine dinucleotide - reduced  (cytosol)
   Genes: WP_003642307.1

7. Lactate racemase, EC 5.1.2.1
   L-Lactate <=> D-Lactate  (cytosol)
   Genes: WP_003641711.1 or WP_003644108.1

8. D-lactate dehydrogenase, EC 1.1.1.28
   D-Lactate + Nicotinamide adenine dinucleotide <=> H+ + Nicotinamide adenine dinucleotide - reduced + Pyruvate  (cytosol)
   Genes: WP_003640741.1

9. Pyruvate formate lyase, EC 2.3.1.54
   Coenzyme A + Pyruvate => Acetyl-CoA + Formate  (cytosol)
   Genes: WP_003642836.1 or WP_003642837.1 or WP_011101843.1 or WP_080241801.1

10. Acetaldehyde dehydrogenase (acetylating), EC 1.2.1.10
   Acetaldehyde + Coenzyme A + Nicotinamide adenine dinucleotide <=> Acetyl-CoA + H+ + Nicotinamide adenine dinucleotide - reduced  (cytosol)
   Genes: WP_022638376.1

11. Pyruvate oxidase
   H+ + O2 + Phosphate + Pyruvate => Acetyl phosphate + CO2 + Hydrogen peroxide  (cytosol)
   Genes: WP_003641101.1

12. Sodium transport out via ABC system, EC 3.6.3.15, 3.6.3.7
   ATP [cytosol] + H2O [cytosol] + Sodium [cytosol] => ADP [cytosol] + H+ [cytosol] + Sodium [extracellular space] + Phosphate [cytosol]
   Genes: WP_003640390.1

13. Alcohol dehydrogenase  reverse rxn  acetaldehyde   ethanol, EC 1.1.1.1, 1.1.1.71
   Acetaldehyde + H+ + Nicotinamide adenine dinucleotide - reduced <=> Ethanol + Nicotinamide adenine dinucleotide  (cytosol)
   Genes: WP_003642307.1 or WP_003643686.1

14. Alcohol dehydrogenase (ethanol), EC 1.1.1.1, 1.1.1.71
   Ethanol + Nicotinamide adenine dinucleotide <=> Acetaldehyde + H+ + Nicotinamide adenine dinucleotide - reduced  (cytosol)
   Genes: WP_003642147.1 or WP_003642307.1

Subsystem: Pyruvate metabolism